GCF_001422865 (apachecolab/GEM-Generation-Pipeline): Anaplerotic Reactions
Organism: an organism or community that the file does not name
6 reactions and 7 genes.
The model file names no subsystems; reactions are grouped by the subsystem or pathway that their identifiers have in BiGG, VMH, KEGG or MetaCyc, so a group may be only a fragment of its pathway.

reaction | equation | compartment | EC | gene rule | PMID
ME1: Malic enzyme (NAD) | L-Malate + NAD+ → CO2 + NADH + Pyruvate | cytosol | 1.1.1.38, 1.1.1.39 | WP_055966842.1 | -
ME2: Malic enzyme (NADP) | L-Malate + NADP+ → CO2 + NADPH + Pyruvate | cytosol | 1.1.1.40 | WP_055966842.1 or WP_235493042.1 | -
PPA: Inorganic diphosphatase | H2O + Diphosphate → H+ + 2 Phosphate | cytosol | 3.6.1.1 | WP_055961150.1 or WP_056573359.1 or WP_056575549.1 | -
PPA2: Inorganic triphosphatase | H2O + Inorganic triphosphate → H+ + Phosphate + Diphosphate | cytosol | 3.6.1.25 | WP_056573359.1 | -
PPC: Phosphoenolpyruvate carboxylase | CO2 + H2O + Phosphoenolpyruvate → H+ + Oxaloacetate + Phosphate | cytosol | 4.1.1.31 | WP_082480599.1 | -
PPCK: Phosphoenolpyruvate carboxykinase | ATP + Oxaloacetate → ADP + CO2 + Phosphoenolpyruvate | cytosol | 4.1.1.49 | WP_235497521.1 | -